Miscellaneous in Escherichia coli 7 1982
Subsystem of AGORA2 Escherichia coli 7 1982, a genome-scale metabolic model of Escherichia coli 7 1982, version 2.01. It holds 17 reactions and 34 genes.

reaction | equation | compartment | EC | gene rule | PMID
ADP:alpha-D-aldose-1-phosphate adenylyltransferase | ADP + beta-L-Aldose 1-phosphate <=> ADP-aldose + phosphate | cytosol | - | WP_001090366.1 | -
Amide hydrolase | Amide + H2O <=> R total + Ammonium | cytosol | - | WP_001301638.1 or BC83_RS01560 | -
cyclic 2,3-diphosphoglycerate synthase | 2,3-bisphosphonato-D-glycerate(5-) + ATP + H+ <=> ADP + Cyclic 2,3-bisphospho-D-glycerate + phosphate | cytosol | - | BC83_RS07415 or WP_001219242.1 | -
D-Glyceraldehyde 3-phosphate phosphatase | L-arginine + Glyceraldehyde 3-phosphate <=> H+ + L-N2-(2-Carboxyethyl)arginine + phosphate | cytosol | - | WP_000357265.1 or BC83_RS05195 | -
Carboxylic Acid Dissociation | CO2 + H2O <=> H+ + Bicarbonate | cytosol | 4.2.1.1 | (BC83_RS21725 or WP_000658652.1 or BC83_RS20575) or WP_000651595.1 | -
Peptidylproline Cis-Trans-Isomerase | Peptidylproline-(Omega=0) <=> Peptidylproline-(Omega=180) | cytosol | 5.2.1.8 | WP_000861334.1 or WP_001693051.1 | -
S-Adenosyl-L-Methionine:tRNA Guanine N7-Methyltransferase; | tRNA-Containing-N7-Methylguanine + S-Adenosyl-L-homocysteine + H+ <=> tRNA-Guanine + S-Adenosyl-L-methionine | cytosol | 2.1.1.33 | WP_000942525.1 | -
S-Adenosyl-L-Methionine:2- (3-Carboxy-3-Aminopropyl)-L-Histidine Methyltransferase | Peptide-2-[3-Carboxy-3-(Methylammonio)Propyl]-L-Histidine + S-Adenosyl-L-homocysteine + H+ <=> Peptide-2-(3-Carboxy-3-Aminopropyl)-L-Histidine + S-Adenosyl-L-methionine | cytosol | 2.1.1.98 | WP_000068725.1 or BC83_RS16915 or WP_000838077.1 | -
Aminoacyl-tRNA Aminoacylhydrolase | N-Substituted-Aminoacyl-tRNA + H2O => N-Substituted-Amino-Acid + tRNA | cytosol | 3.1.1.29 | BC83_RS02450 | -
alcohol:NAD+ oxidoreductase | 2-Hydroxymethylnaphthalene + NAD+ <=> 2-Naphthaldehyde + H+ + NADH | cytosol | - | BC83_RS13790 or BC83_RS20635 or BC83_RS15045 or BC83_RS23935 or BC83_RS22925 or BC83_RS23910 | -
alcohol:NAD+ oxidoreductase | 1-Hydroxymethylnaphthalene + NAD+ <=> 1-Naphthaldehyde + H+ + NADH | cytosol | - | BC83_RS20635 or BC83_RS13790 or BC83_RS23910 or BC83_RS15045 or BC83_RS23935 or BC83_RS22925 | -
Orthophosphoric-monoester phosphohydrolase (alkaline optimum) | H2O + Phosphate monoester <=> H+ + alcohol + phosphate | cytosol | - | WP_000114286.1 or WP_000985542.1 | -
NAD+:peptide-diphthamide N-(ADP-D-ribosyl)transferase | NAD+ + Peptide diphthamide <=> H+ + Nicotinamide + Peptide N-(ADP-D-ribosyl)diphthamide | cytosol | - | BC83_RS22440 or WP_000477811.1 | -
primary_alcohol:NAD+ oxidoreductase | Primary alcohol + NAD+ <=> Aldehyde + H+ + NADH | cytosol | - | BC83_RS20635 or BC83_RS13790 or BC83_RS23910 or BC83_RS15045 or BC83_RS22925 or BC83_RS23935 | -
[Acetyl-CoA carboxylase] phosphate phosphohydrolase | [Acetyl-CoA carboxylase] phosphate + H2O <=> [Acetyl-CoA carboxylase] + H+ + phosphate | cytosol | - | WP_000057871.1 or WP_000482901.1 | -
Peroxidase (Multiple Substrates) | Hydrogen peroxide + methanol => formaldehyde + 2 H2O | cytosol | 1.11.1.21, 1.11.1.6, 1.11.1.7 | (BC83_RS12510 or BC83_RS16495 or WP_000488340.1 or BC83_RS01630) or (BC83_RS01630 or BC83_RS16495) | -
Secondary_alcohol:NAD+ oxidoreductase | Secondary alcohol + NAD+ <=> H+ + Ketone + NADH | cytosol | - | BC83_RS23910 or BC83_RS15045 or BC83_RS22925 or BC83_RS23935 or BC83_RS13790 or BC83_RS20635 | -